1950444.0 (lanl/friendlyNets): Methane metabolism
Organism: Bacteroidales bacterium UBA2295
4 reactions and 5 genes.
The model file names no subsystems; reactions are grouped by the subsystem or pathway that their identifiers have in BiGG, VMH, KEGG or MetaCyc, so a group may be only a fragment of its pathway.

1. ATP:D-fructose-6-phosphate 1-phosphotransferase (rxn00545_c0), EC 2.7.1.11
   D-fructose-6-phosphate + ATP -> D-fructose-1,6-bisphosphate + ADP + H+  (cytosol)
   Genes: MDA3823722.1 or MDA3821417.1 or MDA3822058.1

2. D-fructose-1,6-bisphosphate D-glyceraldehyde-3-phosphate-lyase (glycerone-phosphate-forming) (rxn00786_c0), EC 4.1.2.13
   D-fructose-1,6-bisphosphate <-> Glycerone-phosphate + Glyceraldehyde3-phosphate  (cytosol)
   Genes: MDA3823259.1

3. (2R)-O-phospho-3-sulfolactate sulfo-lyase (rxn07307_c0), EC 4.4.1.19
   Phosphoenolpyruvate + Sulfite -> (2R)-Phosphosulfolactate  (cytosol)
   Genes: MDA3821721.1

4. S-(hydroxymethyl)glutathione synthase (rxn04791_c0), EC 4.4.1.22
   Formaldehyde + GSH <-> S-(Hydroxymethyl)glutathione  (cytosol)

Genes: MDA3823722.1, MDA3821417.1, MDA3822058.1, MDA3823259.1, MDA3821721.1